One subsystem of Pre-synaptic neuron GSMM (SchroederLabWSU/ecMMU1868-TPS), a genome-scale metabolic model of Mus musculus: 1091 reactions and 60 genes (part 3 of 7).

reaction | equation | compartment | EC | gene rule | PMID
Long-Chain-Fatty-Acid Coenzyme A Ligase | 10Z-Heptadecenoic Acid + ATP + CoA + 0.00151309 prot_A0A1B0GRS8 -> 10Z-Heptadecenoyl Coenzyme A + AMP + Diphosphate | cytoplasm | - | Acsl1 | -
Long-Chain-Fatty-Acid Coenzyme A Ligase | 10Z-Heptadecenoic Acid + ATP + CoA + 9.34967 prot_B1ARG5 -> 10Z-Heptadecenoyl Coenzyme A + AMP + Diphosphate | cytoplasm | - | Acsl6 | -
Long-Chain-Fatty-Acid Coenzyme A Ligase | 10Z-Heptadecenoic Acid + ATP + CoA + 2457.99 prot_A0A286YCF3 -> 10Z-Heptadecenoyl Coenzyme A + AMP + Diphosphate | cytoplasm | - | Acsl5 | -
Long-Chain-Fatty-Acid Coenzyme A Ligase | 9Z-Heptadecenoic Acid + ATP + CoA + 1.50764 prot_Q9QUJ7 -> 9Z-Heptadecenoyl Coenzyme A + AMP + Diphosphate | cytoplasm | - | Acsl4 | -
Long-Chain-Fatty-Acid Coenzyme A Ligase | 9Z-Heptadecenoic Acid + ATP + CoA + 386.645 prot_D3YZ56 -> 9Z-Heptadecenoyl Coenzyme A + AMP + Diphosphate | cytoplasm | - | Acsbg1 | -
Long-Chain-Fatty-Acid Coenzyme A Ligase | 9Z-Heptadecenoic Acid + ATP + CoA + 14.3669 prot_D3Z4I4 -> 9Z-Heptadecenoyl Coenzyme A + AMP + Diphosphate | cytoplasm | - | Acsl3 | -
Long-Chain-Fatty-Acid Coenzyme A Ligase | 9Z-Heptadecenoic Acid + ATP + CoA + 8.97924 prot_Q2XU92 -> 9Z-Heptadecenoyl Coenzyme A + AMP + Diphosphate | cytoplasm | - | Acsbg2 | -
Long-Chain-Fatty-Acid Coenzyme A Ligase | 9Z-Heptadecenoic Acid + ATP + CoA + 5.5421 prot_O35488 -> 9Z-Heptadecenoyl Coenzyme A + AMP + Diphosphate | cytoplasm | - | Slc27a2 | -
Long-Chain-Fatty-Acid Coenzyme A Ligase | 9Z-Heptadecenoic Acid + ATP + CoA + 0.00151309 prot_A0A1B0GRS8 -> 9Z-Heptadecenoyl Coenzyme A + AMP + Diphosphate | cytoplasm | - | Acsl1 | -
Long-Chain-Fatty-Acid Coenzyme A Ligase | 9Z-Heptadecenoic Acid + ATP + CoA + 9.34967 prot_B1ARG5 -> 9Z-Heptadecenoyl Coenzyme A + AMP + Diphosphate | cytoplasm | - | Acsl6 | -
Long-Chain-Fatty-Acid Coenzyme A Ligase | 9Z-Heptadecenoic Acid + ATP + CoA + 2457.99 prot_A0A286YCF3 -> 9Z-Heptadecenoyl Coenzyme A + AMP + Diphosphate | cytoplasm | - | Acsl5 | -
Long-Chain-Fatty-Acid Coenzyme A Ligase | 13Z-Octadecenoic Acid + ATP + CoA + 1.50764 prot_Q9QUJ7 -> 13Z-Octadecenoyl Coenzyme A + AMP + Diphosphate | cytoplasm | - | Acsl4 | -
Long-Chain-Fatty-Acid Coenzyme A Ligase | 13Z-Octadecenoic Acid + ATP + CoA + 386.645 prot_D3YZ56 -> 13Z-Octadecenoyl Coenzyme A + AMP + Diphosphate | cytoplasm | - | Acsbg1 | -
Long-Chain-Fatty-Acid Coenzyme A Ligase | 13Z-Octadecenoic Acid + ATP + CoA + 14.3669 prot_D3Z4I4 -> 13Z-Octadecenoyl Coenzyme A + AMP + Diphosphate | cytoplasm | - | Acsl3 | -
Long-Chain-Fatty-Acid Coenzyme A Ligase | 13Z-Octadecenoic Acid + ATP + CoA + 9.00548 prot_Q2XU92 -> 13Z-Octadecenoyl Coenzyme A + AMP + Diphosphate | cytoplasm | - | Acsbg2 | -
Long-Chain-Fatty-Acid Coenzyme A Ligase | 13Z-Octadecenoic Acid + ATP + CoA + 5.5421 prot_O35488 -> 13Z-Octadecenoyl Coenzyme A + AMP + Diphosphate | cytoplasm | - | Slc27a2 | -
Long-Chain-Fatty-Acid Coenzyme A Ligase | 13Z-Octadecenoic Acid + ATP + CoA + 0.00151309 prot_A0A1B0GRS8 -> 13Z-Octadecenoyl Coenzyme A + AMP + Diphosphate | cytoplasm | - | Acsl1 | -
Long-Chain-Fatty-Acid Coenzyme A Ligase | 13Z-Octadecenoic Acid + ATP + CoA + 9.34967 prot_B1ARG5 -> 13Z-Octadecenoyl Coenzyme A + AMP + Diphosphate | cytoplasm | - | Acsl6 | -
Long-Chain-Fatty-Acid Coenzyme A Ligase | 13Z-Octadecenoic Acid + ATP + CoA + 2457.99 prot_A0A286YCF3 -> 13Z-Octadecenoyl Coenzyme A + AMP + Diphosphate | cytoplasm | - | Acsl5 | -
Long-Chain-Fatty-Acid Coenzyme A Ligase | ATP + CoA + (9E)-Octadecenoic Acid + 1.50764 prot_Q9QUJ7 -> 9E-Octadecenoic Acid + AMP + Diphosphate | cytoplasm | - | Acsl4 | -
Long-Chain-Fatty-Acid Coenzyme A Ligase | ATP + CoA + (9E)-Octadecenoic Acid + 386.645 prot_D3YZ56 -> 9E-Octadecenoic Acid + AMP + Diphosphate | cytoplasm | - | Acsbg1 | -
Long-Chain-Fatty-Acid Coenzyme A Ligase | ATP + CoA + (9E)-Octadecenoic Acid + 14.3669 prot_D3Z4I4 -> 9E-Octadecenoic Acid + AMP + Diphosphate | cytoplasm | - | Acsl3 | -
Long-Chain-Fatty-Acid Coenzyme A Ligase | ATP + CoA + (9E)-Octadecenoic Acid + 8.9945 prot_Q2XU92 -> 9E-Octadecenoic Acid + AMP + Diphosphate | cytoplasm | - | Acsbg2 | -
Long-Chain-Fatty-Acid Coenzyme A Ligase | ATP + CoA + (9E)-Octadecenoic Acid + 5.5421 prot_O35488 -> 9E-Octadecenoic Acid + AMP + Diphosphate | cytoplasm | - | Slc27a2 | -
Long-Chain-Fatty-Acid Coenzyme A Ligase | ATP + CoA + (9E)-Octadecenoic Acid + 0.00151309 prot_A0A1B0GRS8 -> 9E-Octadecenoic Acid + AMP + Diphosphate | cytoplasm | - | Acsl1 | -
Long-Chain-Fatty-Acid Coenzyme A Ligase | ATP + CoA + (9E)-Octadecenoic Acid + 9.34967 prot_B1ARG5 -> 9E-Octadecenoic Acid + AMP + Diphosphate | cytoplasm | - | Acsl6 | -
Long-Chain-Fatty-Acid Coenzyme A Ligase | ATP + CoA + (9E)-Octadecenoic Acid + 2457.99 prot_A0A286YCF3 -> 9E-Octadecenoic Acid + AMP + Diphosphate | cytoplasm | - | Acsl5 | -
Long-Chain-Fatty-Acid Coenzyme A Ligase | 7Z-Octadecenoic Acid + ATP + CoA + 1.50764 prot_Q9QUJ7 -> 13Z-Octadecenoyl Coenzyme A + AMP + Diphosphate | cytoplasm | - | Acsl4 | -
Long-Chain-Fatty-Acid Coenzyme A Ligase | 7Z-Octadecenoic Acid + ATP + CoA + 386.645 prot_D3YZ56 -> 13Z-Octadecenoyl Coenzyme A + AMP + Diphosphate | cytoplasm | - | Acsbg1 | -
Long-Chain-Fatty-Acid Coenzyme A Ligase | 7Z-Octadecenoic Acid + ATP + CoA + 14.3669 prot_D3Z4I4 -> 13Z-Octadecenoyl Coenzyme A + AMP + Diphosphate | cytoplasm | - | Acsl3 | -
Long-Chain-Fatty-Acid Coenzyme A Ligase | 7Z-Octadecenoic Acid + ATP + CoA + 8.9945 prot_Q2XU92 -> 13Z-Octadecenoyl Coenzyme A + AMP + Diphosphate | cytoplasm | - | Acsbg2 | -
Long-Chain-Fatty-Acid Coenzyme A Ligase | 7Z-Octadecenoic Acid + ATP + CoA + 5.5421 prot_O35488 -> 13Z-Octadecenoyl Coenzyme A + AMP + Diphosphate | cytoplasm | - | Slc27a2 | -
Long-Chain-Fatty-Acid Coenzyme A Ligase | 7Z-Octadecenoic Acid + ATP + CoA + 0.00151309 prot_A0A1B0GRS8 -> 13Z-Octadecenoyl Coenzyme A + AMP + Diphosphate | cytoplasm | - | Acsl1 | -
Long-Chain-Fatty-Acid Coenzyme A Ligase | 7Z-Octadecenoic Acid + ATP + CoA + 9.34967 prot_B1ARG5 -> 13Z-Octadecenoyl Coenzyme A + AMP + Diphosphate | cytoplasm | - | Acsl6 | -
Long-Chain-Fatty-Acid Coenzyme A Ligase | 7Z-Octadecenoic Acid + ATP + CoA + 2457.99 prot_A0A286YCF3 -> 13Z-Octadecenoyl Coenzyme A + AMP + Diphosphate | cytoplasm | - | Acsl5 | -
Long-Chain-Fatty-Acid Coenzyme A Ligase | Nonadecanoic Acid + ATP + CoA + 1.50764 prot_Q9QUJ7 -> Nonadecanoyl Coenzyme A + AMP + Diphosphate | cytoplasm | - | Acsl4 | -
Very-Long-Chain 3-Oxoacyl Coenzyme A Synthase | Nonadecanoyl Coenzyme A + H+ + Malonyl Coenzyme A + 0.194836 prot_D3Z136 -> 3-Oxoheneicosanoyl Coenzyme A + CO2 + CoA | cytoplasm | - | Elovl5 | -
Very-Long-Chain 3-Oxoacyl Coenzyme A Reductase | 3-Oxoheneicosanoyl Coenzyme A + H+ + NADPH + 0.767342 prot_O70503 -> 3-Hydroxyheneicosanoyl Coenzyme A + NADP+ | cytoplasm | - | Hsd17b12 | -
Very-Long-Chain (3R)-3-Hydroxyacyl Coenzyme A Dehydratase | 3-Hydroxyheneicosanoyl Coenzyme A + 1.27456e-05 prot_Q8K2C9 -> (2E)-Heneicosenoyl Coenzyme A + H2O | cytoplasm | - | Hacd3 | -
Very-Long-Chain Enoyl Coenzyme A Reductase | (2E)-Heneicosenoyl Coenzyme A + H+ + NADPH + 196.451 prot_Q14C44 -> Heneicosanoyl Coenzyme A + NADP+ | cytoplasm | - | Tecr | -
Very-Long-Chain 3-Oxoacyl Coenzyme A Synthase | Heneicosanoyl Coenzyme A + H+ + Malonyl Coenzyme A + 0.533462 prot_D3Z136 -> 3-Oxotricosanoyl Coenzyme A + CO2 + CoA | cytoplasm | - | Elovl5 | -
Very-Long-Chain 3-Oxoacyl Coenzyme A Reductase | 3-Oxotricosanoyl Coenzyme A + H+ + NADPH + 0.767342 prot_O70503 -> 3-Hydroxytricosanoyl Coenzyme A + NADP+ | cytoplasm | - | Hsd17b12 | -
Very-Long-Chain (3R)-3-Hydroxyacyl Coenzyme A Dehydratase | 3-Hydroxytricosanoyl Coenzyme A + 1.27456e-05 prot_Q8K2C9 -> (2E)-Tricosenoyl Coenzyme A + H2O | cytoplasm | - | Hacd3 | -
Very-Long-Chain Enoyl Coenzyme A Reductase | (2E)-Tricosenoyl Coenzyme A + H+ + NADPH + 196.451 prot_Q14C44 -> Tricosanoyl Coenzyme A + NADP+ | cytoplasm | - | Tecr | -
Very-Long-Chain (3R)-3-Hydroxyacyl Coenzyme A Dehydratase | 3-Hydroxytricosanoyl Coenzyme A + 3.35934e-06 prot_Q9CQJ1 -> (2E)-Tricosenoyl Coenzyme A + H2O | cytoplasm | - | Higd2a | -
Very-Long-Chain (3R)-3-Hydroxyacyl Coenzyme A Dehydratase | 3-Hydroxytricosanoyl Coenzyme A + 5.52187e-06 prot_A2AQ81 -> (2E)-Tricosenoyl Coenzyme A + H2O | cytoplasm | - | Hacd1 | -
Very-Long-Chain (3R)-3-Hydroxyacyl Coenzyme A Dehydratase | 3-Hydroxytricosanoyl Coenzyme A + 8.04817e-06 prot_A2AKM2 -> (2E)-Tricosenoyl Coenzyme A + H2O | cytoplasm | - | Hacd4 | -
Very-Long-Chain (3R)-3-Hydroxyacyl Coenzyme A Dehydratase | 3-Hydroxytricosanoyl Coenzyme A + 8.39303e-06 prot_Q9D3B1 -> (2E)-Tricosenoyl Coenzyme A + H2O | cytoplasm | - | Hacd2 | -
Very-Long-Chain 3-Oxoacyl Coenzyme A Synthase | Heneicosanoyl Coenzyme A + H+ + Malonyl Coenzyme A + 0.330225 prot_Q4V9V3 -> 3-Oxotricosanoyl Coenzyme A + CO2 + CoA | cytoplasm | - | Elovl1 | -
Very-Long-Chain 3-Oxoacyl Coenzyme A Synthase | Heneicosanoyl Coenzyme A + H+ + Malonyl Coenzyme A + 5.88914 prot_V9GXI2 -> 3-Oxotricosanoyl Coenzyme A + CO2 + CoA | cytoplasm | - | Elovl4 | -
Very-Long-Chain 3-Oxoacyl Coenzyme A Synthase | Heneicosanoyl Coenzyme A + H+ + Malonyl Coenzyme A + 1.28388 prot_A0A498WFQ4 -> 3-Oxotricosanoyl Coenzyme A + CO2 + CoA | cytoplasm | - | Elovl3 | -
Very-Long-Chain 3-Oxoacyl Coenzyme A Synthase | Heneicosanoyl Coenzyme A + H+ + Malonyl Coenzyme A + 49.8912 prot_Q9D2Y9 -> 3-Oxotricosanoyl Coenzyme A + CO2 + CoA | cytoplasm | - | Elovl7 | -
Very-Long-Chain 3-Oxoacyl Coenzyme A Synthase | Heneicosanoyl Coenzyme A + H+ + Malonyl Coenzyme A + 126.465 prot_A0A0G2JGX5 -> 3-Oxotricosanoyl Coenzyme A + CO2 + CoA | cytoplasm | - | Elovl6 | -
Very-Long-Chain 3-Oxoacyl Coenzyme A Synthase | Heneicosanoyl Coenzyme A + H+ + Malonyl Coenzyme A + 1.59537 prot_A0A0R4J1P7 -> 3-Oxotricosanoyl Coenzyme A + CO2 + CoA | cytoplasm | - | Elovl2 | -
Very-Long-Chain Enoyl Coenzyme A Reductase | (2E)-Heneicosenoyl Coenzyme A + H+ + NADPH + 17.0749 prot_F6V7S2 -> Heneicosanoyl Coenzyme A + NADP+ | cytoplasm | - | Tecrl | -
Very-Long-Chain (3R)-3-Hydroxyacyl Coenzyme A Dehydratase | 3-Hydroxyheneicosanoyl Coenzyme A + 3.35934e-06 prot_Q9CQJ1 -> (2E)-Heneicosenoyl Coenzyme A + H2O | cytoplasm | - | Higd2a | -
Very-Long-Chain (3R)-3-Hydroxyacyl Coenzyme A Dehydratase | 3-Hydroxyheneicosanoyl Coenzyme A + 5.52187e-06 prot_A2AQ81 -> (2E)-Heneicosenoyl Coenzyme A + H2O | cytoplasm | - | Hacd1 | -
Very-Long-Chain (3R)-3-Hydroxyacyl Coenzyme A Dehydratase | 3-Hydroxyheneicosanoyl Coenzyme A + 8.04817e-06 prot_A2AKM2 -> (2E)-Heneicosenoyl Coenzyme A + H2O | cytoplasm | - | Hacd4 | -
Very-Long-Chain (3R)-3-Hydroxyacyl Coenzyme A Dehydratase | 3-Hydroxyheneicosanoyl Coenzyme A + 8.39303e-06 prot_Q9D3B1 -> (2E)-Heneicosenoyl Coenzyme A + H2O | cytoplasm | - | Hacd2 | -
Very-Long-Chain 3-Oxoacyl Coenzyme A Synthase | Nonadecanoyl Coenzyme A + H+ + Malonyl Coenzyme A + 0.330225 prot_Q4V9V3 -> 3-Oxoheneicosanoyl Coenzyme A + CO2 + CoA | cytoplasm | - | Elovl1 | -
Very-Long-Chain 3-Oxoacyl Coenzyme A Synthase | Nonadecanoyl Coenzyme A + H+ + Malonyl Coenzyme A + 3.94356 prot_V9GXI2 -> 3-Oxoheneicosanoyl Coenzyme A + CO2 + CoA | cytoplasm | - | Elovl4 | -
Very-Long-Chain 3-Oxoacyl Coenzyme A Synthase | Nonadecanoyl Coenzyme A + H+ + Malonyl Coenzyme A + 1.28388 prot_A0A498WFQ4 -> 3-Oxoheneicosanoyl Coenzyme A + CO2 + CoA | cytoplasm | - | Elovl3 | -
Very-Long-Chain 3-Oxoacyl Coenzyme A Synthase | Nonadecanoyl Coenzyme A + H+ + Malonyl Coenzyme A + 24.5894 prot_Q9D2Y9 -> 3-Oxoheneicosanoyl Coenzyme A + CO2 + CoA | cytoplasm | - | Elovl7 | -
Very-Long-Chain 3-Oxoacyl Coenzyme A Synthase | Nonadecanoyl Coenzyme A + H+ + Malonyl Coenzyme A + 59.9392 prot_A0A0G2JGX5 -> 3-Oxoheneicosanoyl Coenzyme A + CO2 + CoA | cytoplasm | - | Elovl6 | -
Very-Long-Chain 3-Oxoacyl Coenzyme A Synthase | Nonadecanoyl Coenzyme A + H+ + Malonyl Coenzyme A + 0.646214 prot_A0A0R4J1P7 -> 3-Oxoheneicosanoyl Coenzyme A + CO2 + CoA | cytoplasm | - | Elovl2 | -
Long-Chain-Fatty-Acid Coenzyme A Ligase | Nonadecanoic Acid + ATP + CoA + 386.645 prot_D3YZ56 -> Nonadecanoyl Coenzyme A + AMP + Diphosphate | cytoplasm | - | Acsbg1 | -
Long-Chain-Fatty-Acid Coenzyme A Ligase | Nonadecanoic Acid + ATP + CoA + 14.3669 prot_D3Z4I4 -> Nonadecanoyl Coenzyme A + AMP + Diphosphate | cytoplasm | - | Acsl3 | -
Long-Chain-Fatty-Acid Coenzyme A Ligase | Nonadecanoic Acid + ATP + CoA + 11.751 prot_Q2XU92 -> Nonadecanoyl Coenzyme A + AMP + Diphosphate | cytoplasm | - | Acsbg2 | -
Long-Chain-Fatty-Acid Coenzyme A Ligase | Nonadecanoic Acid + ATP + CoA + 5.5421 prot_O35488 -> Nonadecanoyl Coenzyme A + AMP + Diphosphate | cytoplasm | - | Slc27a2 | -
Long-Chain-Fatty-Acid Coenzyme A Ligase | Nonadecanoic Acid + ATP + CoA + 0.00151309 prot_A0A1B0GRS8 -> Nonadecanoyl Coenzyme A + AMP + Diphosphate | cytoplasm | - | Acsl1 | -
Long-Chain-Fatty-Acid Coenzyme A Ligase | Nonadecanoic Acid + ATP + CoA + 9.34967 prot_B1ARG5 -> Nonadecanoyl Coenzyme A + AMP + Diphosphate | cytoplasm | - | Acsl6 | -
Long-Chain-Fatty-Acid Coenzyme A Ligase | Nonadecanoic Acid + ATP + CoA + 2457.99 prot_A0A286YCF3 -> Nonadecanoyl Coenzyme A + AMP + Diphosphate | cytoplasm | - | Acsl5 | -
Long-Chain-Fatty-Acid Coenzyme A Ligase | 13Z-Eicosenoic Acid + ATP + CoA + 1.50764 prot_Q9QUJ7 -> 13Z-Eicosenoyl Coenzyme A + AMP + Diphosphate | cytoplasm | - | Acsl4 | -
Long-Chain-Fatty-Acid Coenzyme A Ligase | 13Z-Eicosenoic Acid + ATP + CoA + 386.645 prot_D3YZ56 -> 13Z-Eicosenoyl Coenzyme A + AMP + Diphosphate | cytoplasm | - | Acsbg1 | -
Long-Chain-Fatty-Acid Coenzyme A Ligase | 13Z-Eicosenoic Acid + ATP + CoA + 14.3669 prot_D3Z4I4 -> 13Z-Eicosenoyl Coenzyme A + AMP + Diphosphate | cytoplasm | - | Acsl3 | -
Long-Chain-Fatty-Acid Coenzyme A Ligase | 13Z-Eicosenoic Acid + ATP + CoA + 9.02083 prot_Q2XU92 -> 13Z-Eicosenoyl Coenzyme A + AMP + Diphosphate | cytoplasm | - | Acsbg2 | -
Long-Chain-Fatty-Acid Coenzyme A Ligase | 13Z-Eicosenoic Acid + ATP + CoA + 5.5421 prot_O35488 -> 13Z-Eicosenoyl Coenzyme A + AMP + Diphosphate | cytoplasm | - | Slc27a2 | -
Long-Chain-Fatty-Acid Coenzyme A Ligase | 13Z-Eicosenoic Acid + ATP + CoA + 0.00151309 prot_A0A1B0GRS8 -> 13Z-Eicosenoyl Coenzyme A + AMP + Diphosphate | cytoplasm | - | Acsl1 | -
Long-Chain-Fatty-Acid Coenzyme A Ligase | 13Z-Eicosenoic Acid + ATP + CoA + 9.34967 prot_B1ARG5 -> 13Z-Eicosenoyl Coenzyme A + AMP + Diphosphate | cytoplasm | - | Acsl6 | -
Long-Chain-Fatty-Acid Coenzyme A Ligase | 13Z-Eicosenoic Acid + ATP + CoA + 2457.99 prot_A0A286YCF3 -> 13Z-Eicosenoyl Coenzyme A + AMP + Diphosphate | cytoplasm | - | Acsl5 | -
Long-Chain-Fatty-Acid Coenzyme A Ligase | 9Z-Eicosenoic Acid + ATP + CoA + 1.50764 prot_Q9QUJ7 -> 9Z-Eicosenoyl Coenzyme A + AMP + Diphosphate | cytoplasm | - | Acsl4 | -
Long-Chain-Fatty-Acid Coenzyme A Ligase | 9Z-Eicosenoic Acid + ATP + CoA + 386.645 prot_D3YZ56 -> 9Z-Eicosenoyl Coenzyme A + AMP + Diphosphate | cytoplasm | - | Acsbg1 | -
Long-Chain-Fatty-Acid Coenzyme A Ligase | 9Z-Eicosenoic Acid + ATP + CoA + 14.3669 prot_D3Z4I4 -> 9Z-Eicosenoyl Coenzyme A + AMP + Diphosphate | cytoplasm | - | Acsl3 | -
Long-Chain-Fatty-Acid Coenzyme A Ligase | 9Z-Eicosenoic Acid + ATP + CoA + 9.02083 prot_Q2XU92 -> 9Z-Eicosenoyl Coenzyme A + AMP + Diphosphate | cytoplasm | - | Acsbg2 | -
Long-Chain-Fatty-Acid Coenzyme A Ligase | 9Z-Eicosenoic Acid + ATP + CoA + 5.5421 prot_O35488 -> 9Z-Eicosenoyl Coenzyme A + AMP + Diphosphate | cytoplasm | - | Slc27a2 | -
Long-Chain-Fatty-Acid Coenzyme A Ligase | 9Z-Eicosenoic Acid + ATP + CoA + 0.00151309 prot_A0A1B0GRS8 -> 9Z-Eicosenoyl Coenzyme A + AMP + Diphosphate | cytoplasm | - | Acsl1 | -
Long-Chain-Fatty-Acid Coenzyme A Ligase | 9Z-Eicosenoic Acid + ATP + CoA + 9.34967 prot_B1ARG5 -> 9Z-Eicosenoyl Coenzyme A + AMP + Diphosphate | cytoplasm | - | Acsl6 | -
Long-Chain-Fatty-Acid Coenzyme A Ligase | 9Z-Eicosenoic Acid + ATP + CoA + 2457.99 prot_A0A286YCF3 -> 9Z-Eicosenoyl Coenzyme A + AMP + Diphosphate | cytoplasm | - | Acsl5 | -
Long-Chain-Fatty-Acid Coenzyme A Ligase | 8Z,11Z-Eicosadienoic Acid + ATP + CoA + 1.50764 prot_Q9QUJ7 -> 8Z,11Z-Eicosadienoyl Coenzyme A + AMP + Diphosphate | cytoplasm | - | Acsl4 | -
Long-Chain-Fatty-Acid Coenzyme A Ligase | 8Z,11Z-Eicosadienoic Acid + ATP + CoA + 386.645 prot_D3YZ56 -> 8Z,11Z-Eicosadienoyl Coenzyme A + AMP + Diphosphate | cytoplasm | - | Acsbg1 | -
Long-Chain-Fatty-Acid Coenzyme A Ligase | 8Z,11Z-Eicosadienoic Acid + ATP + CoA + 8.35428 prot_D3Z4I4 -> 8Z,11Z-Eicosadienoyl Coenzyme A + AMP + Diphosphate | cytoplasm | - | Acsl3 | -
Long-Chain-Fatty-Acid Coenzyme A Ligase | 8Z,11Z-Eicosadienoic Acid + ATP + CoA + 12.6527 prot_Q2XU92 -> 8Z,11Z-Eicosadienoyl Coenzyme A + AMP + Diphosphate | cytoplasm | - | Acsbg2 | -
Long-Chain-Fatty-Acid Coenzyme A Ligase | 8Z,11Z-Eicosadienoic Acid + ATP + CoA + 4.91815 prot_O35488 -> 8Z,11Z-Eicosadienoyl Coenzyme A + AMP + Diphosphate | cytoplasm | - | Slc27a2 | -
Long-Chain-Fatty-Acid Coenzyme A Ligase | 8Z,11Z-Eicosadienoic Acid + ATP + CoA + 0.00151309 prot_A0A1B0GRS8 -> 8Z,11Z-Eicosadienoyl Coenzyme A + AMP + Diphosphate | cytoplasm | - | Acsl1 | -
Long-Chain-Fatty-Acid Coenzyme A Ligase | 8Z,11Z-Eicosadienoic Acid + ATP + CoA + 7.79673 prot_B1ARG5 -> 8Z,11Z-Eicosadienoyl Coenzyme A + AMP + Diphosphate | cytoplasm | - | Acsl6 | -
Long-Chain-Fatty-Acid Coenzyme A Ligase | 8Z,11Z-Eicosadienoic Acid + ATP + CoA + 2457.99 prot_A0A286YCF3 -> 8Z,11Z-Eicosadienoyl Coenzyme A + AMP + Diphosphate | cytoplasm | - | Acsl5 | -
Long-Chain-Fatty-Acid Coenzyme A Ligase | 5Z,8Z,11Z-Eicosatrienoic Acid + ATP + CoA + 1.50764 prot_Q9QUJ7 -> 5Z,8Z,11Z-Eicosatrienoyl Coenzyme A + AMP + H+ + Diphosphate | cytoplasm | - | Acsl4 | -
Long-Chain-Fatty-Acid Coenzyme A Ligase | 5Z,8Z,11Z-Eicosatrienoic Acid + ATP + CoA + 275.419 prot_D3YZ56 -> 5Z,8Z,11Z-Eicosatrienoyl Coenzyme A + AMP + H+ + Diphosphate | cytoplasm | - | Acsbg1 | -
Long-Chain-Fatty-Acid Coenzyme A Ligase | 5Z,8Z,11Z-Eicosatrienoic Acid + ATP + CoA + 4.01041 prot_D3Z4I4 -> 5Z,8Z,11Z-Eicosatrienoyl Coenzyme A + AMP + H+ + Diphosphate | cytoplasm | - | Acsl3 | -
Long-Chain-Fatty-Acid Coenzyme A Ligase | 5Z,8Z,11Z-Eicosatrienoic Acid + ATP + CoA + 9.66759 prot_Q2XU92 -> 5Z,8Z,11Z-Eicosatrienoyl Coenzyme A + AMP + H+ + Diphosphate | cytoplasm | - | Acsbg2 | -
Long-Chain-Fatty-Acid Coenzyme A Ligase | 5Z,8Z,11Z-Eicosatrienoic Acid + ATP + CoA + 3.8663 prot_O35488 -> 5Z,8Z,11Z-Eicosatrienoyl Coenzyme A + AMP + H+ + Diphosphate | cytoplasm | - | Slc27a2 | -
Long-Chain-Fatty-Acid Coenzyme A Ligase | 5Z,8Z,11Z-Eicosatrienoic Acid + ATP + CoA + 0.00151309 prot_A0A1B0GRS8 -> 5Z,8Z,11Z-Eicosatrienoyl Coenzyme A + AMP + H+ + Diphosphate | cytoplasm | - | Acsl1 | -
Long-Chain-Fatty-Acid Coenzyme A Ligase | 5Z,8Z,11Z-Eicosatrienoic Acid + ATP + CoA + 2.15017 prot_B1ARG5 -> 5Z,8Z,11Z-Eicosatrienoyl Coenzyme A + AMP + H+ + Diphosphate | cytoplasm | - | Acsl6 | -
Long-Chain-Fatty-Acid Coenzyme A Ligase | 5Z,8Z,11Z-Eicosatrienoic Acid + ATP + CoA + 2184.88 prot_A0A286YCF3 -> 5Z,8Z,11Z-Eicosatrienoyl Coenzyme A + AMP + H+ + Diphosphate | cytoplasm | - | Acsl5 | -
Long-Chain-Fatty-Acid Coenzyme A Ligase | Heneicosanoic Acid + ATP + CoA + 1.50764 prot_Q9QUJ7 -> Heneicosanoyl Coenzyme A + AMP + Diphosphate | cytoplasm | - | Acsl4 | -
Long-Chain-Fatty-Acid Coenzyme A Ligase | Heneicosanoic Acid + ATP + CoA + 386.645 prot_D3YZ56 -> Heneicosanoyl Coenzyme A + AMP + Diphosphate | cytoplasm | - | Acsbg1 | -
Long-Chain-Fatty-Acid Coenzyme A Ligase | Heneicosanoic Acid + ATP + CoA + 14.3669 prot_D3Z4I4 -> Heneicosanoyl Coenzyme A + AMP + Diphosphate | cytoplasm | - | Acsl3 | -
Long-Chain-Fatty-Acid Coenzyme A Ligase | Heneicosanoic Acid + ATP + CoA + 11.4012 prot_Q2XU92 -> Heneicosanoyl Coenzyme A + AMP + Diphosphate | cytoplasm | - | Acsbg2 | -
Long-Chain-Fatty-Acid Coenzyme A Ligase | Heneicosanoic Acid + ATP + CoA + 5.5421 prot_O35488 -> Heneicosanoyl Coenzyme A + AMP + Diphosphate | cytoplasm | - | Slc27a2 | -
Long-Chain-Fatty-Acid Coenzyme A Ligase | Heneicosanoic Acid + ATP + CoA + 0.00151309 prot_A0A1B0GRS8 -> Heneicosanoyl Coenzyme A + AMP + Diphosphate | cytoplasm | - | Acsl1 | -
Long-Chain-Fatty-Acid Coenzyme A Ligase | Heneicosanoic Acid + ATP + CoA + 9.34967 prot_B1ARG5 -> Heneicosanoyl Coenzyme A + AMP + Diphosphate | cytoplasm | - | Acsl6 | -
Long-Chain-Fatty-Acid Coenzyme A Ligase | Heneicosanoic Acid + ATP + CoA + 2457.99 prot_A0A286YCF3 -> Heneicosanoyl Coenzyme A + AMP + Diphosphate | cytoplasm | - | Acsl5 | -
Long-Chain-Fatty-Acid Coenzyme A Ligase | 11Z-Docosenoic Acid + ATP + CoA + 1.50764 prot_Q9QUJ7 -> 11Z-Docosenoyl Coenzyme A + AMP + Diphosphate | cytoplasm | - | Acsl4 | -
Long-Chain-Fatty-Acid Coenzyme A Ligase | 11Z-Docosenoic Acid + ATP + CoA + 386.645 prot_D3YZ56 -> 11Z-Docosenoyl Coenzyme A + AMP + Diphosphate | cytoplasm | - | Acsbg1 | -
Long-Chain-Fatty-Acid Coenzyme A Ligase | 11Z-Docosenoic Acid + ATP + CoA + 14.3669 prot_D3Z4I4 -> 11Z-Docosenoyl Coenzyme A + AMP + Diphosphate | cytoplasm | - | Acsl3 | -
Long-Chain-Fatty-Acid Coenzyme A Ligase | 11Z-Docosenoic Acid + ATP + CoA + 9.04216 prot_Q2XU92 -> 11Z-Docosenoyl Coenzyme A + AMP + Diphosphate | cytoplasm | - | Acsbg2 | -
Long-Chain-Fatty-Acid Coenzyme A Ligase | 11Z-Docosenoic Acid + ATP + CoA + 5.5421 prot_O35488 -> 11Z-Docosenoyl Coenzyme A + AMP + Diphosphate | cytoplasm | - | Slc27a2 | -
Long-Chain-Fatty-Acid Coenzyme A Ligase | 11Z-Docosenoic Acid + ATP + CoA + 0.00151309 prot_A0A1B0GRS8 -> 11Z-Docosenoyl Coenzyme A + AMP + Diphosphate | cytoplasm | - | Acsl1 | -
Long-Chain-Fatty-Acid Coenzyme A Ligase | 11Z-Docosenoic Acid + ATP + CoA + 9.34967 prot_B1ARG5 -> 11Z-Docosenoyl Coenzyme A + AMP + Diphosphate | cytoplasm | - | Acsl6 | -
Long-Chain-Fatty-Acid Coenzyme A Ligase | 11Z-Docosenoic Acid + ATP + CoA + 2457.99 prot_A0A286YCF3 -> 11Z-Docosenoyl Coenzyme A + AMP + Diphosphate | cytoplasm | - | Acsl5 | -
Long-Chain-Fatty-Acid Coenzyme A Ligase | Tricosanoic Acid + ATP + CoA + 1.50764 prot_Q9QUJ7 -> Tricosanoyl Coenzyme A + AMP + Diphosphate | cytoplasm | - | Acsl4 | -
Long-Chain-Fatty-Acid Coenzyme A Ligase | Tricosanoic Acid + ATP + CoA + 386.645 prot_D3YZ56 -> Tricosanoyl Coenzyme A + AMP + Diphosphate | cytoplasm | - | Acsbg1 | -
Long-Chain-Fatty-Acid Coenzyme A Ligase | Tricosanoic Acid + ATP + CoA + 14.3669 prot_D3Z4I4 -> Tricosanoyl Coenzyme A + AMP + Diphosphate | cytoplasm | - | Acsl3 | -
Long-Chain-Fatty-Acid Coenzyme A Ligase | Tricosanoic Acid + ATP + CoA + 11.1175 prot_Q2XU92 -> Tricosanoyl Coenzyme A + AMP + Diphosphate | cytoplasm | - | Acsbg2 | -
Long-Chain-Fatty-Acid Coenzyme A Ligase | Tricosanoic Acid + ATP + CoA + 5.5421 prot_O35488 -> Tricosanoyl Coenzyme A + AMP + Diphosphate | cytoplasm | - | Slc27a2 | -
Long-Chain-Fatty-Acid Coenzyme A Ligase | Tricosanoic Acid + ATP + CoA + 0.00151309 prot_A0A1B0GRS8 -> Tricosanoyl Coenzyme A + AMP + Diphosphate | cytoplasm | - | Acsl1 | -
Long-Chain-Fatty-Acid Coenzyme A Ligase | Tricosanoic Acid + ATP + CoA + 9.34967 prot_B1ARG5 -> Tricosanoyl Coenzyme A + AMP + Diphosphate | cytoplasm | - | Acsl6 | -
Long-Chain-Fatty-Acid Coenzyme A Ligase | Tricosanoic Acid + ATP + CoA + 2457.99 prot_A0A286YCF3 -> Tricosanoyl Coenzyme A + AMP + Diphosphate | cytoplasm | - | Acsl5 | -
Long-Chain-Fatty-Acid Coenzyme A Ligase | 17Z-Hexacosenoic Acid + ATP + CoA + 1.50764 prot_Q9QUJ7 -> 17Z-Hexacosenoyl Coenzyme A + AMP + Diphosphate | cytoplasm | - | Acsl4 | -
Long-Chain-Fatty-Acid Coenzyme A Ligase | 17Z-Hexacosenoic Acid + ATP + CoA + 386.645 prot_D3YZ56 -> 17Z-Hexacosenoyl Coenzyme A + AMP + Diphosphate | cytoplasm | - | Acsbg1 | -
Long-Chain-Fatty-Acid Coenzyme A Ligase | 17Z-Hexacosenoic Acid + ATP + CoA + 14.3669 prot_D3Z4I4 -> 17Z-Hexacosenoyl Coenzyme A + AMP + Diphosphate | cytoplasm | - | Acsl3 | -
Long-Chain-Fatty-Acid Coenzyme A Ligase | 17Z-Hexacosenoic Acid + ATP + CoA + 9.07476 prot_Q2XU92 -> 17Z-Hexacosenoyl Coenzyme A + AMP + Diphosphate | cytoplasm | - | Acsbg2 | -
Long-Chain-Fatty-Acid Coenzyme A Ligase | 17Z-Hexacosenoic Acid + ATP + CoA + 5.5421 prot_O35488 -> 17Z-Hexacosenoyl Coenzyme A + AMP + Diphosphate | cytoplasm | - | Slc27a2 | -
Long-Chain-Fatty-Acid Coenzyme A Ligase | 17Z-Hexacosenoic Acid + ATP + CoA + 0.00151309 prot_A0A1B0GRS8 -> 17Z-Hexacosenoyl Coenzyme A + AMP + Diphosphate | cytoplasm | - | Acsl1 | -
Long-Chain-Fatty-Acid Coenzyme A Ligase | 17Z-Hexacosenoic Acid + ATP + CoA + 9.34967 prot_B1ARG5 -> 17Z-Hexacosenoyl Coenzyme A + AMP + Diphosphate | cytoplasm | - | Acsl6 | -
Long-Chain-Fatty-Acid Coenzyme A Ligase | 17Z-Hexacosenoic Acid + ATP + CoA + 2457.99 prot_A0A286YCF3 -> 17Z-Hexacosenoyl Coenzyme A + AMP + Diphosphate | cytoplasm | - | Acsl5 | -
Long-Chain-Fatty-Acid Coenzyme A Ligase | 11Z,14Z,17Z-Eicosatrienoic Acid + ATP + CoA + 1.50764 prot_Q9QUJ7 -> 11Z,14Z,17Z-Eicosatrienoyl Coenzyme A + AMP + Diphosphate | cytoplasm | - | Acsl4 | -
Very-Long-Chain 3-Oxoacyl Coenzyme A Synthase | 11Z,14Z,17Z-Eicosatrienoyl Coenzyme A + H+ + Malonyl Coenzyme A + 0.533462 prot_D3Z136 -> 3-Oxo-Docosa-13,16,19-All-Cis-Trienoyl Coenzyme A + CO2 + CoA | cytoplasm | - | Elovl5 | -
Very-Long-Chain 3-Oxoacyl Coenzyme A Reductase | 3-Oxo-Docosa-13,16,19-All-Cis-Trienoyl Coenzyme A + H+ + NADPH + 0.767342 prot_O70503 -> 3(S)-Hydroxy-Docosa-13,16,19-All-Cis-Trienoyl Coenzyme A + NADP+ | cytoplasm | - | Hsd17b12 | -
Very-Long-Chain (3R)-3-Hydroxyacyl Coenzyme A Dehydratase | 3(S)-Hydroxy-Docosa-13,16,19-All-Cis-Trienoyl Coenzyme A + 1.27456e-05 prot_Q8K2C9 -> Trans,Cis,Cis,Cis-2,13,16,19-Docosatetraenoyl Coenzyme A + H2O | cytoplasm | - | Hacd3 | -
Very-Long-Chain Enoyl Coenzyme A Reductase | Trans,Cis,Cis,Cis-2,13,16,19-Docosatetraenoyl Coenzyme A + H+ + NADPH + 196.451 prot_Q14C44 -> 13Z,16Z,19Z-Docosatrienoyl Coenzyme A + NADP+ | cytoplasm | - | Tecr | -
Very-Long-Chain Enoyl Coenzyme A Reductase | Trans,Cis,Cis,Cis-2,13,16,19-Docosatetraenoyl Coenzyme A + H+ + NADPH + 17.0749 prot_F6V7S2 -> 13Z,16Z,19Z-Docosatrienoyl Coenzyme A + NADP+ | cytoplasm | - | Tecrl | -
Very-Long-Chain (3R)-3-Hydroxyacyl Coenzyme A Dehydratase | 3(S)-Hydroxy-Docosa-13,16,19-All-Cis-Trienoyl Coenzyme A + 3.35934e-06 prot_Q9CQJ1 -> Trans,Cis,Cis,Cis-2,13,16,19-Docosatetraenoyl Coenzyme A + H2O | cytoplasm | - | Higd2a | -
Very-Long-Chain (3R)-3-Hydroxyacyl Coenzyme A Dehydratase | 3(S)-Hydroxy-Docosa-13,16,19-All-Cis-Trienoyl Coenzyme A + 5.52187e-06 prot_A2AQ81 -> Trans,Cis,Cis,Cis-2,13,16,19-Docosatetraenoyl Coenzyme A + H2O | cytoplasm | - | Hacd1 | -
Very-Long-Chain (3R)-3-Hydroxyacyl Coenzyme A Dehydratase | 3(S)-Hydroxy-Docosa-13,16,19-All-Cis-Trienoyl Coenzyme A + 8.04817e-06 prot_A2AKM2 -> Trans,Cis,Cis,Cis-2,13,16,19-Docosatetraenoyl Coenzyme A + H2O | cytoplasm | - | Hacd4 | -
Very-Long-Chain (3R)-3-Hydroxyacyl Coenzyme A Dehydratase | 3(S)-Hydroxy-Docosa-13,16,19-All-Cis-Trienoyl Coenzyme A + 8.39303e-06 prot_Q9D3B1 -> Trans,Cis,Cis,Cis-2,13,16,19-Docosatetraenoyl Coenzyme A + H2O | cytoplasm | - | Hacd2 | -
Very-Long-Chain 3-Oxoacyl Coenzyme A Synthase | 11Z,14Z,17Z-Eicosatrienoyl Coenzyme A + H+ + Malonyl Coenzyme A + 0.330225 prot_Q4V9V3 -> 3-Oxo-Docosa-13,16,19-All-Cis-Trienoyl Coenzyme A + CO2 + CoA | cytoplasm | - | Elovl1 | -
Very-Long-Chain 3-Oxoacyl Coenzyme A Synthase | 11Z,14Z,17Z-Eicosatrienoyl Coenzyme A + H+ + Malonyl Coenzyme A + 5.88914 prot_V9GXI2 -> 3-Oxo-Docosa-13,16,19-All-Cis-Trienoyl Coenzyme A + CO2 + CoA | cytoplasm | - | Elovl4 | -
Very-Long-Chain 3-Oxoacyl Coenzyme A Synthase | 11Z,14Z,17Z-Eicosatrienoyl Coenzyme A + H+ + Malonyl Coenzyme A + 1.28388 prot_A0A498WFQ4 -> 3-Oxo-Docosa-13,16,19-All-Cis-Trienoyl Coenzyme A + CO2 + CoA | cytoplasm | - | Elovl3 | -
Very-Long-Chain 3-Oxoacyl Coenzyme A Synthase | 11Z,14Z,17Z-Eicosatrienoyl Coenzyme A + H+ + Malonyl Coenzyme A + 49.8912 prot_Q9D2Y9 -> 3-Oxo-Docosa-13,16,19-All-Cis-Trienoyl Coenzyme A + CO2 + CoA | cytoplasm | - | Elovl7 | -
Very-Long-Chain 3-Oxoacyl Coenzyme A Synthase | 11Z,14Z,17Z-Eicosatrienoyl Coenzyme A + H+ + Malonyl Coenzyme A + 126.465 prot_A0A0G2JGX5 -> 3-Oxo-Docosa-13,16,19-All-Cis-Trienoyl Coenzyme A + CO2 + CoA | cytoplasm | - | Elovl6 | -
Very-Long-Chain 3-Oxoacyl Coenzyme A Synthase | 11Z,14Z,17Z-Eicosatrienoyl Coenzyme A + H+ + Malonyl Coenzyme A + 1.59537 prot_A0A0R4J1P7 -> 3-Oxo-Docosa-13,16,19-All-Cis-Trienoyl Coenzyme A + CO2 + CoA | cytoplasm | - | Elovl2 | -
Long-Chain-Fatty-Acid Coenzyme A Ligase | 11Z,14Z,17Z-Eicosatrienoic Acid + ATP + CoA + 386.645 prot_D3YZ56 -> 11Z,14Z,17Z-Eicosatrienoyl Coenzyme A + AMP + Diphosphate | cytoplasm | - | Acsbg1 | -
Long-Chain-Fatty-Acid Coenzyme A Ligase | 11Z,14Z,17Z-Eicosatrienoic Acid + ATP + CoA + 5.75223 prot_D3Z4I4 -> 11Z,14Z,17Z-Eicosatrienoyl Coenzyme A + AMP + Diphosphate | cytoplasm | - | Acsl3 | -
Long-Chain-Fatty-Acid Coenzyme A Ligase | 11Z,14Z,17Z-Eicosatrienoic Acid + ATP + CoA + 11.5556 prot_Q2XU92 -> 11Z,14Z,17Z-Eicosatrienoyl Coenzyme A + AMP + Diphosphate | cytoplasm | - | Acsbg2 | -
Long-Chain-Fatty-Acid Coenzyme A Ligase | 11Z,14Z,17Z-Eicosatrienoic Acid + ATP + CoA + 4.78545 prot_O35488 -> 11Z,14Z,17Z-Eicosatrienoyl Coenzyme A + AMP + Diphosphate | cytoplasm | - | Slc27a2 | -
Long-Chain-Fatty-Acid Coenzyme A Ligase | 11Z,14Z,17Z-Eicosatrienoic Acid + ATP + CoA + 0.00151309 prot_A0A1B0GRS8 -> 11Z,14Z,17Z-Eicosatrienoyl Coenzyme A + AMP + Diphosphate | cytoplasm | - | Acsl1 | -
Long-Chain-Fatty-Acid Coenzyme A Ligase | 11Z,14Z,17Z-Eicosatrienoic Acid + ATP + CoA + 2.75668 prot_B1ARG5 -> 11Z,14Z,17Z-Eicosatrienoyl Coenzyme A + AMP + Diphosphate | cytoplasm | - | Acsl6 | -
Long-Chain-Fatty-Acid Coenzyme A Ligase | 11Z,14Z,17Z-Eicosatrienoic Acid + ATP + CoA + 2457.99 prot_A0A286YCF3 -> 11Z,14Z,17Z-Eicosatrienoyl Coenzyme A + AMP + Diphosphate | cytoplasm | - | Acsl5 | -
Long-Chain-Fatty-Acid Coenzyme A Ligase | 13Z,16Z,19Z-Docosatrienoic Acid + ATP + CoA + 1.50764 prot_Q9QUJ7 -> 13Z,16Z,19Z-Docosatrienoyl Coenzyme A + AMP + Diphosphate | cytoplasm | - | Acsl4 | -
Long-Chain-Fatty-Acid Coenzyme A Ligase | 13Z,16Z,19Z-Docosatrienoic Acid + ATP + CoA + 386.645 prot_D3YZ56 -> 13Z,16Z,19Z-Docosatrienoyl Coenzyme A + AMP + Diphosphate | cytoplasm | - | Acsbg1 | -
Long-Chain-Fatty-Acid Coenzyme A Ligase | 13Z,16Z,19Z-Docosatrienoic Acid + ATP + CoA + 6.40534 prot_D3Z4I4 -> 13Z,16Z,19Z-Docosatrienoyl Coenzyme A + AMP + Diphosphate | cytoplasm | - | Acsl3 | -
Long-Chain-Fatty-Acid Coenzyme A Ligase | 13Z,16Z,19Z-Docosatrienoic Acid + ATP + CoA + 12.4603 prot_Q2XU92 -> 13Z,16Z,19Z-Docosatrienoyl Coenzyme A + AMP + Diphosphate | cytoplasm | - | Acsbg2 | -
Long-Chain-Fatty-Acid Coenzyme A Ligase | 13Z,16Z,19Z-Docosatrienoic Acid + ATP + CoA + 4.92112 prot_O35488 -> 13Z,16Z,19Z-Docosatrienoyl Coenzyme A + AMP + Diphosphate | cytoplasm | - | Slc27a2 | -
Long-Chain-Fatty-Acid Coenzyme A Ligase | 13Z,16Z,19Z-Docosatrienoic Acid + ATP + CoA + 0.00151309 prot_A0A1B0GRS8 -> 13Z,16Z,19Z-Docosatrienoyl Coenzyme A + AMP + Diphosphate | cytoplasm | - | Acsl1 | -
Long-Chain-Fatty-Acid Coenzyme A Ligase | 13Z,16Z,19Z-Docosatrienoic Acid + ATP + CoA + 3.70824 prot_B1ARG5 -> 13Z,16Z,19Z-Docosatrienoyl Coenzyme A + AMP + Diphosphate | cytoplasm | - | Acsl6 | -
Long-Chain-Fatty-Acid Coenzyme A Ligase | 13Z,16Z,19Z-Docosatrienoic Acid + ATP + CoA + 2457.99 prot_A0A286YCF3 -> 13Z,16Z,19Z-Docosatrienoyl Coenzyme A + AMP + Diphosphate | cytoplasm | - | Acsl5 | -
Long-Chain-Fatty-Acid Coenzyme A Ligase | 10Z,13Z,16Z,19Z-Docosatetraenoic Acid + ATP + CoA + 1.50764 prot_Q9QUJ7 -> 10Z,13Z,16Z,19Z-Docosatetraenoyl Coenzyme A + AMP + Diphosphate | cytoplasm | - | Acsl4 | -
Long-Chain-Fatty-Acid Coenzyme A Ligase | 10Z,13Z,16Z,19Z-Docosatetraenoic Acid + ATP + CoA + 143.611 prot_D3YZ56 -> 10Z,13Z,16Z,19Z-Docosatetraenoyl Coenzyme A + AMP + Diphosphate | cytoplasm | - | Acsbg1 | -
Long-Chain-Fatty-Acid Coenzyme A Ligase | 10Z,13Z,16Z,19Z-Docosatetraenoic Acid + ATP + CoA + 3.63427 prot_D3Z4I4 -> 10Z,13Z,16Z,19Z-Docosatetraenoyl Coenzyme A + AMP + Diphosphate | cytoplasm | - | Acsl3 | -
Long-Chain-Fatty-Acid Coenzyme A Ligase | 10Z,13Z,16Z,19Z-Docosatetraenoic Acid + ATP + CoA + 9.22809 prot_Q2XU92 -> 10Z,13Z,16Z,19Z-Docosatetraenoyl Coenzyme A + AMP + Diphosphate | cytoplasm | - | Acsbg2 | -
Long-Chain-Fatty-Acid Coenzyme A Ligase | 10Z,13Z,16Z,19Z-Docosatetraenoic Acid + ATP + CoA + 3.15831 prot_O35488 -> 10Z,13Z,16Z,19Z-Docosatetraenoyl Coenzyme A + AMP + Diphosphate | cytoplasm | - | Slc27a2 | -
Long-Chain-Fatty-Acid Coenzyme A Ligase | 10Z,13Z,16Z,19Z-Docosatetraenoic Acid + ATP + CoA + 0.00151309 prot_A0A1B0GRS8 -> 10Z,13Z,16Z,19Z-Docosatetraenoyl Coenzyme A + AMP + Diphosphate | cytoplasm | - | Acsl1 | -
Long-Chain-Fatty-Acid Coenzyme A Ligase | 10Z,13Z,16Z,19Z-Docosatetraenoic Acid + ATP + CoA + 2.03162 prot_B1ARG5 -> 10Z,13Z,16Z,19Z-Docosatetraenoyl Coenzyme A + AMP + Diphosphate | cytoplasm | - | Acsl6 | -
Long-Chain-Fatty-Acid Coenzyme A Ligase | 10Z,13Z,16Z,19Z-Docosatetraenoic Acid + ATP + CoA + 2184.88 prot_A0A286YCF3 -> 10Z,13Z,16Z,19Z-Docosatetraenoyl Coenzyme A + AMP + Diphosphate | cytoplasm | - | Acsl5 | -
Long-Chain-Fatty-Acid Coenzyme A Ligase | 12Z,15Z,18Z,21Z-Tetracosatetraenoic Acid + ATP + CoA + 1.50764 prot_Q9QUJ7 -> 12Z,15Z,18Z,21Z-Tetracosatetraenoyl Coenzyme A + AMP + Diphosphate | cytoplasm | - | Acsl4 | -
Long-Chain-Fatty-Acid Coenzyme A Ligase | 12Z,15Z,18Z,21Z-Tetracosatetraenoic Acid + ATP + CoA + 213.889 prot_D3YZ56 -> 12Z,15Z,18Z,21Z-Tetracosatetraenoyl Coenzyme A + AMP + Diphosphate | cytoplasm | - | Acsbg1 | -
Long-Chain-Fatty-Acid Coenzyme A Ligase | 12Z,15Z,18Z,21Z-Tetracosatetraenoic Acid + ATP + CoA + 3.68979 prot_D3Z4I4 -> 12Z,15Z,18Z,21Z-Tetracosatetraenoyl Coenzyme A + AMP + Diphosphate | cytoplasm | - | Acsl3 | -
Long-Chain-Fatty-Acid Coenzyme A Ligase | 12Z,15Z,18Z,21Z-Tetracosatetraenoic Acid + ATP + CoA + 9.67121 prot_Q2XU92 -> 12Z,15Z,18Z,21Z-Tetracosatetraenoyl Coenzyme A + AMP + Diphosphate | cytoplasm | - | Acsbg2 | -
Long-Chain-Fatty-Acid Coenzyme A Ligase | 12Z,15Z,18Z,21Z-Tetracosatetraenoic Acid + ATP + CoA + 3.70491 prot_O35488 -> 12Z,15Z,18Z,21Z-Tetracosatetraenoyl Coenzyme A + AMP + Diphosphate | cytoplasm | - | Slc27a2 | -
Long-Chain-Fatty-Acid Coenzyme A Ligase | 12Z,15Z,18Z,21Z-Tetracosatetraenoic Acid + ATP + CoA + 0.00151309 prot_A0A1B0GRS8 -> 12Z,15Z,18Z,21Z-Tetracosatetraenoyl Coenzyme A + AMP + Diphosphate | cytoplasm | - | Acsl1 | -
Long-Chain-Fatty-Acid Coenzyme A Ligase | 12Z,15Z,18Z,21Z-Tetracosatetraenoic Acid + ATP + CoA + 2.15188 prot_B1ARG5 -> 12Z,15Z,18Z,21Z-Tetracosatetraenoyl Coenzyme A + AMP + Diphosphate | cytoplasm | - | Acsl6 | -
Long-Chain-Fatty-Acid Coenzyme A Ligase | 12Z,15Z,18Z,21Z-Tetracosatetraenoic Acid + ATP + CoA + 2184.88 prot_A0A286YCF3 -> 12Z,15Z,18Z,21Z-Tetracosatetraenoyl Coenzyme A + AMP + Diphosphate | cytoplasm | - | Acsl5 | -
Long-Chain-Fatty-Acid Coenzyme A Ligase | 11Z,14Z-Eicosadienoic Acid + ATP + CoA + 1.50764 prot_Q9QUJ7 -> (11Z,14Z)-Icosadienoyl Coenzyme A + AMP + Diphosphate | cytoplasm | - | Acsl4 | -
Very-Long-Chain 3-Oxoacyl Coenzyme A Synthase | (11Z,14Z)-Icosadienoyl Coenzyme A + H+ + Malonyl Coenzyme A + 0.533462 prot_D3Z136 -> 3-Oxodocasa-Cis,Cis-13,16-Dienoyl Coenzyme A + CO2 + CoA | cytoplasm | - | Elovl5 | -
Very-Long-Chain 3-Oxoacyl Coenzyme A Reductase | 3-Oxodocasa-Cis,Cis-13,16-Dienoyl Coenzyme A + H+ + NADPH + 0.767342 prot_O70503 -> (3S)-Hydroxy-Docasa-Cis,Cis-13,16-Dienoyl Coenzyme A + NADP+ | cytoplasm | - | Hsd17b12 | -
Very-Long-Chain (3R)-3-Hydroxyacyl Coenzyme A Dehydratase | (3S)-Hydroxy-Docasa-Cis,Cis-13,16-Dienoyl Coenzyme A + 1.27456e-05 prot_Q8K2C9 -> Trans,Cis,Cis-2,13,16-Docasatrienoyl Coenzyme A + H2O | cytoplasm | - | Hacd3 | -
Very-Long-Chain Enoyl Coenzyme A Reductase | Trans,Cis,Cis-2,13,16-Docasatrienoyl Coenzyme A + H+ + NADPH + 196.451 prot_Q14C44 -> 13Z,16Z-Docosadienoyl Coenzyme A + NADP+ | cytoplasm | - | Tecr | -
Very-Long-Chain Enoyl Coenzyme A Reductase | Trans,Cis,Cis-2,13,16-Docasatrienoyl Coenzyme A + H+ + NADPH + 17.0749 prot_F6V7S2 -> 13Z,16Z-Docosadienoyl Coenzyme A + NADP+ | cytoplasm | - | Tecrl | -
Very-Long-Chain (3R)-3-Hydroxyacyl Coenzyme A Dehydratase | (3S)-Hydroxy-Docasa-Cis,Cis-13,16-Dienoyl Coenzyme A + 3.35934e-06 prot_Q9CQJ1 -> Trans,Cis,Cis-2,13,16-Docasatrienoyl Coenzyme A + H2O | cytoplasm | - | Higd2a | -
Very-Long-Chain (3R)-3-Hydroxyacyl Coenzyme A Dehydratase | (3S)-Hydroxy-Docasa-Cis,Cis-13,16-Dienoyl Coenzyme A + 5.52187e-06 prot_A2AQ81 -> Trans,Cis,Cis-2,13,16-Docasatrienoyl Coenzyme A + H2O | cytoplasm | - | Hacd1 | -
Very-Long-Chain (3R)-3-Hydroxyacyl Coenzyme A Dehydratase | (3S)-Hydroxy-Docasa-Cis,Cis-13,16-Dienoyl Coenzyme A + 8.04817e-06 prot_A2AKM2 -> Trans,Cis,Cis-2,13,16-Docasatrienoyl Coenzyme A + H2O | cytoplasm | - | Hacd4 | -
Very-Long-Chain (3R)-3-Hydroxyacyl Coenzyme A Dehydratase | (3S)-Hydroxy-Docasa-Cis,Cis-13,16-Dienoyl Coenzyme A + 8.39303e-06 prot_Q9D3B1 -> Trans,Cis,Cis-2,13,16-Docasatrienoyl Coenzyme A + H2O | cytoplasm | - | Hacd2 | -
Very-Long-Chain 3-Oxoacyl Coenzyme A Synthase | (11Z,14Z)-Icosadienoyl Coenzyme A + H+ + Malonyl Coenzyme A + 0.330225 prot_Q4V9V3 -> 3-Oxodocasa-Cis,Cis-13,16-Dienoyl Coenzyme A + CO2 + CoA | cytoplasm | - | Elovl1 | -
Very-Long-Chain 3-Oxoacyl Coenzyme A Synthase | (11Z,14Z)-Icosadienoyl Coenzyme A + H+ + Malonyl Coenzyme A + 5.88914 prot_V9GXI2 -> 3-Oxodocasa-Cis,Cis-13,16-Dienoyl Coenzyme A + CO2 + CoA | cytoplasm | - | Elovl4 | -
Very-Long-Chain 3-Oxoacyl Coenzyme A Synthase | (11Z,14Z)-Icosadienoyl Coenzyme A + H+ + Malonyl Coenzyme A + 1.28388 prot_A0A498WFQ4 -> 3-Oxodocasa-Cis,Cis-13,16-Dienoyl Coenzyme A + CO2 + CoA | cytoplasm | - | Elovl3 | -
Very-Long-Chain 3-Oxoacyl Coenzyme A Synthase | (11Z,14Z)-Icosadienoyl Coenzyme A + H+ + Malonyl Coenzyme A + 49.8912 prot_Q9D2Y9 -> 3-Oxodocasa-Cis,Cis-13,16-Dienoyl Coenzyme A + CO2 + CoA | cytoplasm | - | Elovl7 | -

Subsystem: Fatty acid synthesis